One subsystem of Ostreococcus_'lucimarinus'_SEED_model (dengxiao01/model_contorl), a genome-scale metabolic model of Ostreococcus sp. 'lucimarinus': 8 reactions and 5 genes.
The model file names no subsystems; reactions are grouped by the subsystem or pathway that their identifiers have in BiGG, VMH, KEGG or MetaCyc, so a group may be only a fragment of its pathway.

reaction | equation | compartment | EC | gene rule | PMID
3-Isopropylmalate hydro-lyase | 3-Isopropylmalate <=> H2O + 2-Isopropylmaleate | stroma_0 | 4.2.1.33 | unknown gene | -
2-Isopropylmalate hydro-lyase | 2-Isopropylmalate <=> H2O + 2-Isopropylmaleate | stroma_0 | 4.2.1.33 | unknown gene | -
3-Isopropylmalate:NAD+ oxidoreductase | NAD + 3-Isopropylmalate <=> NADH + H+ + 2-isopropyl-3-oxosuccinate | stroma_0 | 1.1.1.85 | 29616 | -
2-Oxo-4-methyl-3-carboxypentanoate decarboxylation | H+ + 2-isopropyl-3-oxosuccinate => CO2 + 4MOP | stroma_0 | - | unknown gene | -
pyruvate 2 oxobutanoate acetaldehydetransferase decarboxylating d0 | Pyruvate + H+ + 2-Oxobutyrate => CO2 + 2-Aceto-2-hydroxybutanoate | stroma_0 | 2.2.1.6 | 51596 or 44053 | -
pyruvate pyruvate acetaldehydetransferase decarboxylating d0 | 2 Pyruvate + H+ => CO2 + (2S)-2-hydroxy-2-methyl-3-oxobutanoate | stroma_0 | 2.2.1.6, 4.1.3.18 | 51596 or 44053 | -
2 3 Dihydroxy 3 methylvalerate dehydratase d0 | 2,3-Dihydroxy-3-methylvalerate => H2O + 3MOP | stroma_0 | 4.2.1.9 | 34354 | -
3 carboxy 3 hydroxy 4 methylpentanoate 3 methyl 2 oxobutanoate lyase CoA acetylating d0 | H2O + Acetyl-CoA + 3-Methyl-2-oxobutanoate => CoA + H+ + 2-Isopropylmalate | stroma_0 | 2.3.3.13, 4.1.3.12 | 29150 | -

Subsystem: Valine, leucine and isoleucine biosynthesis